Pathway: Biosynthesis of secondary metabolites - Thalassospira tepidiphila (part 2 of 2)
KEGG pathway ttb01110
Organism: Thalassospira tepidiphila (Prokaryotes > Bacteria > Alphaproteobacteria > Thalassospira)
Projected from a reference pathway through KEGG orthologs, so not all of it need apply to this organism.
Only part of this genome's gene assignments is listed here.

[Further reactions]
trans,trans-Farnesyl diphosphate <=> di-trans,poly-cis-Undecaprenyl diphosphate. trans,trans-Farnesyl diphosphate + 8 Isopentenyl diphosphate <=> di-trans,poly-cis-Undecaprenyl diphosphate + 8 Diphosphate (R06447, EC 2.5.1.31). Catalysed by undecaprenyl diphosphate synthase: uppS (MACH01_15730).
trans,trans-Farnesyl diphosphate <=> all-trans-Octaprenyl diphosphate. trans,trans-Farnesyl diphosphate + 5 Isopentenyl diphosphate <=> all-trans-Octaprenyl diphosphate + 5 Diphosphate (R09248, EC 2.5.1.90). Catalysed by octaprenyl-diphosphate synthase: MACH01_28180.
Acetyl-CoA <=> Malonyl-CoA. ATP + Acetyl-CoA + HCO3- <=> ADP + Orthophosphate + Malonyl-CoA (R00742, EC 6.4.1.2). Catalysed by acetyl-CoA carboxylase, biotin carboxylase subunit: accC_2 (MACH01_12690); acetyl-CoA carboxylase carboxyl transferase subunit alpha: accA (MACH01_05620); acetyl-CoA carboxylase carboxyl transferase subunit beta: accD (MACH01_36360).
Acetaldehyde <=> Acetate. Acetaldehyde + NAD+ + H2O <=> Acetate + NADH + H+ (R00710, EC 1.2.1.3). Catalysed by aldehyde dehydrogenase (NAD+): MACH01_08340, MACH01_16420, MACH01_32250.
Acetate <=> Acetyl-CoA. ATP + Acetate + CoA <=> AMP + Diphosphate + Acetyl-CoA (R00235, EC 6.2.1.1). Catalysed by acetyl-CoA synthetase: acsA (MACH01_00630).
Propanoyl-CoA + Acetyl-CoA <=> 2-Methylacetoacetyl-CoA. Propanoyl-CoA + Acetyl-CoA <=> CoA + 2-Methylacetoacetyl-CoA (R00927, EC 2.3.1.16). Catalysed by acetyl-CoA acyltransferase: MACH01_35860.
cis-beta-D-Glucosyl-2-hydroxycinnamate <=> cis-2-Hydroxycinnamate. cis-beta-D-Glucosyl-2-hydroxycinnamate + H2O <=> cis-2-Hydroxycinnamate + D-Glucose (R04998, EC 3.2.1.21). Catalysed by beta-glucosidase: MACH01_38190.
Acetaldehyde <=> Acetate. Acetaldehyde + NADP+ + H2O <=> Acetate + NADPH + H+ (R00711, EC 1.2.1.-). Catalysed by aldehyde dehydrogenase: MACH01_11230.
Malonyl-CoA <=> Dodecanoyl-[acyl-carrier protein]. Malonyl-CoA + Acetyl-CoA <=> Dodecanoyl-[acyl-carrier protein] (R11671). Catalysed by 3-oxoacyl-[acyl-carrier protein] reductase: MACH01_12040, MACH01_37880.
4-Hydroxybenzoyl-CoA <=> 4-Hydroxybenzoate. 4-Hydroxybenzoyl-CoA + H2O <=> 4-Hydroxybenzoate + CoA (R01301, EC 3.1.2.23). Catalysed by 4-hydroxybenzoyl-CoA thioesterase: MACH01_26570.
Oxaloacetate <=> Phosphoenolpyruvate. ATP + Oxaloacetate <=> ADP + Phosphoenolpyruvate + CO2 (R00341, EC 4.1.1.49). Catalysed by phosphoenolpyruvate carboxykinase (ATP): pckA (MACH01_01190).
Pyruvate <=> Acetyl-CoA. Pyruvate + CoA + NAD+ <=> Acetyl-CoA + CO2 + NADH + H+ (R00209, EC 1.2.1.104). Catalysed by pyruvate dehydrogenase E1 component subunit alpha: pdhA (MACH01_16020); pyruvate dehydrogenase E1 component subunit beta: MACH01_16030; pyruvate dehydrogenase E1 component: MACH01_33800; dihydrolipoyl dehydrogenase: MACH01_02310, MACH01_16050; pyruvate dehydrogenase E2 component (dihydrolipoyllysine-residue acetyltransferase): MACH01_16040.
4-Coumarate <=> 4-Hydroxystyrene. 4-Coumarate <=> 4-Hydroxystyrene + CO2 (R02952, EC 4.1.1.102). Catalysed by flavin prenyltransferase: ubiX.
Sinapyl alcohol <=> Syringyl lignin (R03919, EC 1.11.1.21). Catalysed by catalase-peroxidase: katG1 (MACH01_10940).
Dopamine <=> 3,4-Dihydroxyphenylacetaldehyde. Dopamine + H2O + Oxygen <=> 3,4-Dihydroxyphenylacetaldehyde + Ammonia + Hydrogen peroxide (R04300, EC 1.4.3.21). Catalysed by primary-amine oxidase: MACH01_20960.
L-Tyrosine <=> 3-(4-Hydroxyphenyl)pyruvate. L-Tyrosine + 2-Oxoglutarate <=> 3-(4-Hydroxyphenyl)pyruvate + L-Glutamate (R00734, EC 2.6.1.9). Catalysed by histidinol-phosphate aminotransferase: hisC.
Coniferyl alcohol <=> Guaiacyl lignin (R02596, EC 1.11.1.21). Catalysed by catalase-peroxidase: katG1.
4-Coumaryl alcohol <=> p-Hydroxyphenyl lignin (R04007, EC 1.11.1.21). Catalysed by catalase-peroxidase: katG1.
Dimethylallyl diphosphate <=> tRNA containing 6-isopentenyladenosine. Dimethylallyl diphosphate + tRNA adenine <=> Diphosphate + tRNA containing 6-isopentenyladenosine (R01122, EC 2.5.1.75). Catalysed by tRNA dimethylallyltransferase: miaA (MACH01_27740).
Dimethylallyl diphosphate <=> 1-Hydroxy-2-methyl-2-butenyl 4-diphosphate. Dimethylallyl diphosphate + 2 Oxidized ferredoxin + H2O <=> 1-Hydroxy-2-methyl-2-butenyl 4-diphosphate + 2 Reduced ferredoxin + 2 H+ (R08210, EC 1.17.7.4). Catalysed by 4-hydroxy-3-methylbut-2-en-1-yl diphosphate reductase: ispH.
2-Oxoglutarate <=> Succinyl-CoA. 2-Oxoglutarate + CoA + NAD+ <=> Succinyl-CoA + CO2 + NADH + H+ (R08549, EC 1.2.1.105). Catalysed by 2-oxoglutarate dehydrogenase E1 component: sucA (MACH01_02330); dihydrolipoyl dehydrogenase: MACH01_02310, MACH01_16050; 2-oxoglutarate dehydrogenase E2 component (dihydrolipoamide succinyltransferase): MACH01_02320.
L-Glutamate <=> 2-Oxoglutarate. 2 L-Glutamate + NADP+ <=> L-Glutamine + 2-Oxoglutarate + NADPH + H+ (R00114, EC 1.4.1.13). Catalysed by glutamate synthase (NADPH) large chain: MACH01_33360.
L-Glutamate <=> L-Glutamyl 5-phosphate. ATP + L-Glutamate <=> ADP + L-Glutamyl 5-phosphate (R00239, EC 2.7.2.11). Catalysed by glutamate 5-kinase: proB (MACH01_30950).
L-Glutamate <=> N-Acetyl-L-glutamate. Acetyl-CoA + L-Glutamate <=> CoA + N-Acetyl-L-glutamate (R00259, EC 2.3.1.1). Catalysed by glutamate N-acetyltransferase / amino-acid N-acetyltransferase: argJ (MACH01_33550).
N-Acetyl-L-glutamate <=> N-Acetyl-L-glutamate 5-phosphate. ATP + N-Acetyl-L-glutamate <=> ADP + N-Acetyl-L-glutamate 5-phosphate (R02649, EC 2.7.2.8). Catalysed by acetylglutamate kinase: argB (MACH01_06090).
L-Glutamate + L-Aspartate 4-semialdehyde <=> 2-Oxoglutarate + L-2,4-Diaminobutanoate (R06977, EC 2.6.1.76). Catalysed by diaminobutyrate-2-oxoglutarate transaminase: ectB (MACH01_16980).
Uroporphyrinogen I <=> Coproporphyrinogen I. Uroporphyrinogen I <=> Coproporphyrinogen I + 4 CO2 (R04972, EC 4.1.1.37). Catalysed by uroporphyrinogen decarboxylase: hemE.
Heme <=> Heme O. Heme + H2O + trans,trans-Farnesyl diphosphate <=> Heme O + Diphosphate (R07411, EC 2.5.1.141). Catalysed by heme o synthase: ctaB (MACH01_32450).
Heme O <=> Heme A. Heme O + H2O + 2 Acceptor <=> Heme A + 2 Reduced acceptor (R07412, EC 1.17.99.9). Catalysed by heme a synthase: ctaA (MACH01_06860).
3-Phospho-D-glycerate <=> 3-Phospho-D-glyceroyl phosphate. ATP + 3-Phospho-D-glycerate <=> ADP + 3-Phospho-D-glyceroyl phosphate (R01512, EC 2.7.2.3). Catalysed by phosphoglycerate kinase: pgk (MACH01_03310).
3-Phospho-D-glycerate <=> 3-Phosphonooxypyruvate. 3-Phospho-D-glycerate + NAD+ <=> 3-Phosphonooxypyruvate + NADH + H+ (R01513, EC 1.1.1.95). Catalysed by D-3-phosphoglycerate dehydrogenase / 2-oxoglutarate reductase: serA (MACH01_12660).
L-Serine <=> Pyruvate. L-Serine <=> Pyruvate + Ammonia (R00220, EC 4.3.1.19). Catalysed by threonine dehydratase: MACH01_19640.
O-Phospho-L-serine <=> 3-Phosphonooxypyruvate. O-Phospho-L-serine + 2-Oxoglutarate <=> 3-Phosphonooxypyruvate + L-Glutamate (R04173, EC 2.6.1.52). Catalysed by phosphoserine aminotransferase: serC (MACH01_19600).
2-(2'-Methylthio)ethylmalic acid <=> 3-(2'-Methylthio)ethylmalic acid (R08620, EC 4.2.1.170). Catalysed by 3-isopropylmalate/(R)-2-methylmalate dehydratase large subunit: leuC.
2-Oxo-5-methylthiopentanoic acid <=> Homomethionine. 2-Oxo-5-methylthiopentanoic acid + L-Amino acid <=> Homomethionine + 2-Oxo acid (R08622, EC 2.6.1.-). Catalysed by branched-chain amino acid aminotransferase: MACH01_09600.
2-Phospho-D-glycerate <=> Phosphoenolpyruvate. 2-Phospho-D-glycerate <=> Phosphoenolpyruvate + H2O (R00658, EC 4.2.1.11). Catalysed by enolase 1/2/3: eno (MACH01_16000).
2-Phospho-D-glycerate <=> 3-Phospho-D-glycerate (R01518, EC 5.4.2.12). Catalysed by 2,3-bisphosphoglycerate-independent phosphoglycerate mutase: gpmI (MACH01_03410).
Ammonia <=> L-Glutamine. L-Glutamine + H2O <=> L-Glutamate + Ammonia (R00256, EC 3.5.1.2, 6.3.5.5). Catalysed by carbamoyl-phosphate synthase small subunit: carA; phosphoribosylformylglycinamidine synthase subunit PurQ / glutaminase: purQ (MACH01_27630).
L-Proline <=> (S)-1-Pyrroline-5-carboxylate. L-Proline + NAD+ <=> (S)-1-Pyrroline-5-carboxylate + NADH + H+ (R01248, EC 1.5.1.2). Catalysed by pyrroline-5-carboxylate reductase: proC_1 (MACH01_30460), proC_2 (MACH01_34940).
L-Proline <=> (S)-1-Pyrroline-5-carboxylate. L-Proline + NADP+ <=> (S)-1-Pyrroline-5-carboxylate + NADPH + H+ (R01251, EC 1.5.1.2). Catalysed by pyrroline-5-carboxylate reductase: proC_1, proC_2.
L-Proline <=> (S)-1-Pyrroline-5-carboxylate. L-Proline + Quinone <=> (S)-1-Pyrroline-5-carboxylate + Hydroquinone (R01253, EC 1.5.5.2). Catalysed by proline dehydrogenase: putA_1 (MACH01_09560); RHH-type transcriptional regulator, proline utilization regulon repressor / proline dehydrogenase / delta 1-pyrroline-5-carboxylate dehydrogenase: putA_2 (MACH01_12380).
ATP + Glycerol <=> ADP + sn-Glycerol 3-phosphate (R00847, EC 2.7.1.30). Catalysed by glycerol kinase: glpK1 (MACH01_10810).
Links D-Glyceraldehyde and D-Glycerate. D-Glyceraldehyde + NAD+ + H2O <=> D-Glycerate + NADH + H+ (R01752, EC 1.2.1.3). Catalysed by aldehyde dehydrogenase (NAD+): MACH01_08340, MACH01_16420, MACH01_32250.
Phosphatidylserine <=> Phosphatidylethanolamine. Phosphatidylserine <=> Phosphatidylethanolamine + CO2 (R02055, EC 4.1.1.65). Catalysed by phosphatidylserine decarboxylase: psd (MACH01_08800).
ADP <=> ATP. ATP + NDP <=> ADP + Nucleoside triphosphate (R00331, EC 2.7.4.6). Catalysed by nucleoside-diphosphate kinase: ndk (MACH01_23540).
L-Glutamate 5-semialdehyde <=> L-Glutamyl 5-phosphate. L-Glutamate 5-semialdehyde + Orthophosphate + NADP+ <=> L-Glutamyl 5-phosphate + NADPH + H+ (R03313, EC 1.2.1.41). Catalysed by glutamate-5-semialdehyde dehydrogenase: proA (MACH01_03530).
N-Acetyl-L-glutamate 5-semialdehyde <=> N-Acetyl-L-glutamate 5-phosphate. N-Acetyl-L-glutamate 5-semialdehyde + Orthophosphate + NADP+ <=> N-Acetyl-L-glutamate 5-phosphate + NADPH + H+ (R03443, EC 1.2.1.38). Catalysed by N-acetyl-gamma-glutamyl-phosphate reductase: argC (MACH01_20640).
N-Methylputrescine <=> 1-Methylpyrrolinium. N-Methylputrescine + Oxygen + H+ <=> 1-Methylpyrrolinium + Hydrogen peroxide + Ammonia (R04027, EC 1.4.3.21). Catalysed by primary-amine oxidase: MACH01_20960.
sn-Glycerol 3-phosphate <=> Glycerone phosphate. sn-Glycerol 3-phosphate + NAD+ <=> Glycerone phosphate + NADH + H+ (R00842, EC 1.1.1.94). Catalysed by glycerol-3-phosphate dehydrogenase (NAD(P)+): gpsA (MACH01_35540).
sn-Glycerol 3-phosphate <=> Glycerone phosphate. sn-Glycerol 3-phosphate + NADP+ <=> Glycerone phosphate + NADPH + H+ (R00844, EC 1.1.1.94). Catalysed by glycerol-3-phosphate dehydrogenase (NAD(P)+): gpsA.
sn-Glycerol 3-phosphate <=> 1-Acyl-sn-glycerol 3-phosphate. Acyl phosphate + sn-Glycerol 3-phosphate <=> 1-Acyl-sn-glycerol 3-phosphate + Orthophosphate (R12241, EC 2.3.1.275). Catalysed by acyl phosphate:glycerol-3-phosphate acyltransferase: plsY (MACH01_19120).
2-Polyprenyl-6-methoxyphenol <=> 2-Polyprenyl-6-methoxy-1,4-benzoquinone. 2-Polyprenyl-6-methoxyphenol + Oxygen <=> 2-Polyprenyl-6-methoxy-1,4-benzoquinone + H2O (R08773, EC 1.14.13.-). Catalysed by 2-octaprenyl-6-methoxyphenol hydroxylase: MACH01_21380.
2-Polyprenyl-6-methoxy-1,4-benzoquinone <=> 2-Polyprenyl-3-methyl-6-methoxy-1,4-benzoquinone. 2-Polyprenyl-6-methoxy-1,4-benzoquinone + S-Adenosyl-L-methionine <=> 2-Polyprenyl-3-methyl-6-methoxy-1,4-benzoquinone + S-Adenosyl-L-homocysteine (R08774). Catalysed by demethylmenaquinone methyltransferase / 2-methoxy-6-polyprenyl-1,4-benzoquinol methylase: ubiE.
D-Fructose 6-phosphate <=> D-Fructose 1,6-bisphosphate. ATP + D-Fructose 6-phosphate <=> ADP + D-Fructose 1,6-bisphosphate (R00756, EC 2.7.1.11). Catalysed by ATP-dependent phosphofructokinase / diphosphate-dependent phosphofructokinase: pfkA (MACH01_26890).
D-Fructose 1,6-bisphosphate <=> Glycerone phosphate + D-Glyceraldehyde 3-phosphate (R01068, EC 4.1.2.13). Catalysed by fructose-bisphosphate aldolase, class II: fbaA (MACH01_17930).
D-Glyceraldehyde 3-phosphate <=> Glycerone phosphate (R01015, EC 5.3.1.1). Catalysed by triosephosphate isomerase (TIM): tpiA (MACH01_15960).
D-Glyceraldehyde 3-phosphate <=> 3-Phospho-D-glyceroyl phosphate. D-Glyceraldehyde 3-phosphate + Orthophosphate + NAD+ <=> 3-Phospho-D-glyceroyl phosphate + NADH + H+ (R01061, EC 1.2.1.12). Catalysed by glyceraldehyde 3-phosphate dehydrogenase (phosphorylating): gapA (MACH01_22290).
D-Ribose 5-phosphate <=> 5-Phospho-alpha-D-ribose 1-diphosphate. ATP + D-Ribose 5-phosphate <=> AMP + 5-Phospho-alpha-D-ribose 1-diphosphate (R01049, EC 2.7.6.1). Catalysed by ribose-phosphate pyrophosphokinase: prs (MACH01_30380).
D-Glyceraldehyde 3-phosphate + Sedoheptulose 7-phosphate <=> D-Erythrose 4-phosphate + D-Fructose 6-phosphate. Sedoheptulose 7-phosphate + D-Glyceraldehyde 3-phosphate <=> D-Erythrose 4-phosphate + D-Fructose 6-phosphate (R08575, EC 2.2.1.2). Catalysed by transaldolase: tal (MACH01_02520).
D-Fructose 6-phosphate <=> D-Fructose 1,6-bisphosphate. D-Fructose 1,6-bisphosphate + H2O <=> D-Fructose 6-phosphate + Orthophosphate (R00762, EC 3.1.3.11). Catalysed by fructose-1,6-bisphosphatase II / sedoheptulose-1,7-bisphosphatase: glpX (MACH01_20560).
D-Fructose 6-phosphate <=> D-Fructose 1,6-bisphosphate. Diphosphate + D-Fructose 6-phosphate <=> Orthophosphate + D-Fructose 1,6-bisphosphate (R00764, EC 2.7.1.90). Catalysed by ATP-dependent phosphofructokinase / diphosphate-dependent phosphofructokinase: pfkA.
2-Oxoadipate <=> Glutaryl-CoA. 2-Oxoadipate + CoA + NAD+ <=> Glutaryl-CoA + CO2 + NADH + H+ (R01933, EC 1.2.1.-). Catalysed by dihydrolipoyl dehydrogenase: MACH01_02310, MACH01_16050; 2-oxoglutarate dehydrogenase E2 component (dihydrolipoamide succinyltransferase): MACH01_02320.
Glutaryl-CoA <=> Crotonoyl-CoA. Glutaryl-CoA + Electron-transferring flavoprotein <=> Crotonoyl-CoA + Reduced electron-transferring flavoprotein + CO2 (R02488, EC 1.3.8.6). Catalysed by glutaryl-CoA dehydrogenase: MACH01_31710.
Indole <=> L-Tryptophan. L-Serine + Indole <=> L-Tryptophan + H2O (R00674, EC 4.2.1.20). Catalysed by tryptophan synthase alpha chain: trpA; tryptophan synthase beta chain: trpB.
Prephenate <=> 3-(4-Hydroxyphenyl)pyruvate. Prephenate + NAD+ <=> 3-(4-Hydroxyphenyl)pyruvate + CO2 + NADH + H+ (R01728, EC 1.3.1.12). Catalysed by cyclohexadieny/prephenate dehydrogenase: MACH01_32960.
Isocitrate <=> Oxalosuccinate. Isocitrate + NADP+ <=> Oxalosuccinate + NADPH + H+ (R01899, EC 1.1.1.42). Catalysed by isocitrate dehydrogenase: MACH01_08570.
Oxalosuccinate <=> 2-Oxoglutarate. Oxalosuccinate <=> 2-Oxoglutarate + CO2 (R00268, EC 1.1.1.42). Catalysed by isocitrate dehydrogenase: MACH01_08570.
(S)-Malate <=> Fumarate. (S)-Malate <=> Fumarate + H2O (R01082, EC 4.2.1.2). Catalysed by fumarate hydratase, class I: MACH01_25600; fumarate hydratase, class II: fumC (MACH01_06690).
alpha-D-Glucose 6-phosphate <=> beta-D-Glucose 6-phosphate (R02739, EC 5.3.1.9). Catalysed by glucose-6-phosphate isomerase: pgi (MACH01_15140).
beta-D-Glucose 6-phosphate <=> D-Glucono-1,5-lactone 6-phosphate. beta-D-Glucose 6-phosphate + NADP+ <=> D-Glucono-1,5-lactone 6-phosphate + NADPH + H+ (R02736, EC 1.1.1.363, 1.1.1.49). Catalysed by glucose-6-phosphate 1-dehydrogenase: zwf (MACH01_24860).
D-Glucono-1,5-lactone 6-phosphate <=> 6-Phospho-D-gluconate. D-Glucono-1,5-lactone 6-phosphate + H2O <=> 6-Phospho-D-gluconate (R02035, EC 3.1.1.31). Catalysed by 6-phosphogluconolactonase: pgl (MACH01_24850).
beta-D-Glucose 6-phosphate <=> D-Glucono-1,5-lactone 6-phosphate. beta-D-Glucose 6-phosphate + NAD+ <=> D-Glucono-1,5-lactone 6-phosphate + NADH + H+ (R10907, EC 1.1.1.363). Catalysed by glucose-6-phosphate 1-dehydrogenase: zwf.
alpha-D-Glucose 6-phosphate <=> beta-D-Fructose 6-phosphate (R02740, EC 5.3.1.9). Catalysed by glucose-6-phosphate isomerase: pgi.
alpha-D-Glucose 6-phosphate <=> D-Fructose 6-phosphate (R13199, EC 5.3.1.9). Catalysed by glucose-6-phosphate isomerase: pgi.
D-Glucose 6-phosphate <=> D-Glucose. ATP + D-Glucose <=> ADP + D-Glucose 6-phosphate (R00299, EC 2.7.1.2). Catalysed by glucokinase: MACH01_24830.
D-Gluconic acid <=> 6-Phospho-D-gluconate. ATP + D-Gluconic acid <=> ADP + 6-Phospho-D-gluconate (R01737, EC 2.7.1.12). Catalysed by gluconokinase: idnK (MACH01_06970).
D-Glucose <=> D-Glucono-1,5-lactone. D-Glucose + Ubiquinone <=> D-Glucono-1,5-lactone + Ubiquinol (R06620, EC 1.1.5.2). Catalysed by quinoprotein glucose dehydrogenase: gcd (MACH01_11810).
D-Glucose 6-phosphate <=> D-Fructose 6-phosphate (R00771, EC 5.3.1.9). Catalysed by glucose-6-phosphate isomerase: pgi.
1D-myo-Inositol 3-phosphate <=> myo-Inositol. 1D-myo-Inositol 3-phosphate + H2O <=> myo-Inositol + Orthophosphate (R01187, EC 3.1.3.25). Catalysed by myo-inositol-1(or 4)-monophosphatase: MACH01_09610, suhB (MACH01_22340).
myo-Inositol <=> 2,4,6/3,5-Pentahydroxycyclohexanone. myo-Inositol + NAD+ <=> 2,4,6/3,5-Pentahydroxycyclohexanone + NADH + H+ (R01183, EC 1.1.1.18). Catalysed by myo-inositol 2-dehydrogenase / D-chiro-inositol 1-dehydrogenase: iolG (MACH01_29530).
L-Homoserine <=> O-Succinyl-L-homoserine. Succinyl-CoA + L-Homoserine <=> CoA + O-Succinyl-L-homoserine (R01777, EC 2.3.1.46). Catalysed by homoserine O-acetyltransferase/O-succinyltransferase: metX (MACH01_32990).
O-Succinyl-L-homoserine <=> Succinate + L-Cystathionine. O-Succinyl-L-homoserine + L-Cysteine <=> L-Cystathionine + Succinate (R03260, EC 2.5.1.48). Catalysed by cystathionine gamma-synthase: MACH01_20340.
Succinate <=> Succinyl-CoA. ATP + Succinate + CoA <=> ADP + Orthophosphate + Succinyl-CoA (R00405, EC 6.2.1.5). Catalysed by succinyl-CoA synthetase alpha subunit: MACH01_02340; succinyl-CoA synthetase beta subunit: sucC (MACH01_02350).
Succinate <=> Fumarate. Quinone + Succinate <=> Hydroquinone + Fumarate (R02164, EC 1.3.5.1). Catalysed by succinate dehydrogenase flavoprotein subunit: MACH01_34310; succinate dehydrogenase iron-sulfur subunit: MACH01_34300; succinate dehydrogenase cytochrome b subunit: MACH01_34330; succinate dehydrogenase membrane anchor subunit: sdhD (MACH01_34320).
L-Threonine <=> 2-Oxobutanoate. L-Threonine <=> 2-Oxobutanoate + Ammonia (R00996, EC 4.3.1.19). Catalysed by threonine dehydratase: MACH01_19640.
Fe-coproporphyrin III <=> Coproporphyrin III. Fe-coproporphyrin III + 2 H+ <=> Coproporphyrin III + Fe2+ (R11329, EC 4.99.1.9). Catalysed by protoporphyrin/coproporphyrin ferrochelatase: hemH.
Cadaverine <=> 5-Aminopentanal. Cadaverine + H2O + Oxygen <=> 5-Aminopentanal + Ammonia + Hydrogen peroxide (R06740, EC 1.4.3.21). Catalysed by primary-amine oxidase: MACH01_20960.
AMP <=> ADP. ATP + AMP <=> 2 ADP (R00127, EC 2.7.4.3). Catalysed by adenylate kinase: adk (MACH01_24160).
IMP <=> 1-(5'-Phosphoribosyl)-5-formamido-4-imidazolecarboxamide. IMP + H2O <=> 1-(5'-Phosphoribosyl)-5-formamido-4-imidazolecarboxamide (R01127, EC 3.5.4.10). Catalysed by phosphoribosylaminoimidazolecarboxamide formyltransferase / IMP cyclohydrolase: purH (MACH01_35600).
IMP <=> Xanthosine 5'-phosphate. IMP + NAD+ + H2O <=> Xanthosine 5'-phosphate + NADH + H+ (R01130, EC 1.1.1.205). Catalysed by IMP dehydrogenase: guaB (MACH01_25200).
Xanthosine 5'-phosphate <=> Xanthine. Xanthosine 5'-phosphate + Diphosphate <=> Xanthine + 5-Phospho-alpha-D-ribose 1-diphosphate (R02142, EC 2.4.2.22, 2.4.2.8). Catalysed by hypoxanthine phosphoribosyltransferase: HPRT (MACH01_14300); xanthine phosphoribosyltransferase: gpt (MACH01_01330).
Xanthosine 5'-phosphate <=> Xanthosine. Xanthosine 5'-phosphate + H2O <=> Xanthosine + Orthophosphate (R02719, EC 3.1.3.5). Catalysed by 5'/3'-nucleotidase: surE (MACH01_18090).
Xanthosine <=> Xanthine. Xanthosine + Orthophosphate <=> Xanthine + alpha-D-Ribose 1-phosphate (R02297, EC 2.4.2.1). Catalysed by purine-nucleoside phosphorylase: MACH01_18730.
Sulfate <=> Adenylyl sulfate. ATP + Sulfate <=> Diphosphate + Adenylyl sulfate (R00529, EC 2.7.7.4). Catalysed by sulfate adenylyltransferase subunit 2: cysD (MACH01_11130).
L-Asparagine <=> L-Aspartate. ATP + L-Aspartate + L-Glutamine + H2O <=> AMP + Diphosphate + L-Asparagine + L-Glutamate (R00578, EC 6.3.5.4). Catalysed by asparagine synthase (glutamine-hydrolysing): asnB-2 (MACH01_11250), MACH01_28050.
N-Acetylornithine <=> L-Ornithine. N-Acetylornithine + H2O <=> Acetate + L-Ornithine (R00669, EC 3.5.1.16). Catalysed by acetylornithine deacetylase: MACH01_00380.
(S)-Lactate <=> Pyruvate. (S)-Lactate + NAD+ <=> Pyruvate + NADH + H+ (R00703, EC 1.1.1.27). Catalysed by L-lactate dehydrogenase: ldh (MACH01_01670).
Ethanol <=> Acetaldehyde. Ethanol + NAD+ <=> Acetaldehyde + NADH + H+ (R00754, EC 1.1.1.1). Catalysed by S-(hydroxymethyl)glutathione dehydrogenase / alcohol dehydrogenase: MACH01_33870; alcohol dehydrogenase, propanol-preferring: adhP (MACH01_12900).
5-Phosphoribosylamine <=> 5-Phospho-alpha-D-ribose 1-diphosphate. 5-Phosphoribosylamine + Diphosphate + L-Glutamate <=> L-Glutamine + 5-Phospho-alpha-D-ribose 1-diphosphate + H2O (R01072, EC 2.4.2.14). Catalysed by amidophosphoribosyltransferase: purF_1 (MACH01_11920).
L-Leucine <=> 4-Methyl-2-oxopentanoate. L-Leucine + 2-Oxoglutarate <=> 4-Methyl-2-oxopentanoate + L-Glutamate (R01090, EC 2.6.1.42). Catalysed by branched-chain amino acid aminotransferase: MACH01_09600.
Butanoyl-CoA <=> Crotonoyl-CoA. Butanoyl-CoA + FAD <=> FADH2 + Crotonoyl-CoA (R01175, EC 1.3.8.1). Catalysed by butyryl-CoA dehydrogenase: MACH01_34450.
beta-D-Glucose <=> beta-D-Glucose 6-phosphate. ATP + beta-D-Glucose <=> ADP + beta-D-Glucose 6-phosphate (R01600, EC 2.7.1.2). Catalysed by glucokinase: MACH01_24830.
Apo-[acyl-carrier protein] <=> Acyl-carrier protein. CoA + Apo-[acyl-carrier protein] <=> Adenosine 3',5'-bisphosphate + Acyl-carrier protein (R01625, EC 2.7.8.7). Catalysed by holo-[acyl-carrier protein] synthase: acpS (MACH01_16260).
alpha-D-Glucose <=> alpha-D-Glucose 6-phosphate. ATP + alpha-D-Glucose <=> ADP + alpha-D-Glucose 6-phosphate (R01786, EC 2.7.1.2). Catalysed by glucokinase: MACH01_24830.
N-Acetylornithine <=> N-Acetyl-L-glutamate 5-semialdehyde. N-Acetylornithine + 2-Oxoglutarate <=> N-Acetyl-L-glutamate 5-semialdehyde + L-Glutamate (R02283, EC 2.6.1.11). Catalysed by acetylornithine/N-succinyldiaminopimelate aminotransferase: argD (MACH01_00540).
Prunasin <=> Mandelonitrile. Prunasin + H2O <=> Mandelonitrile + D-Glucose (R02558, EC 3.2.1.21). Catalysed by beta-glucosidase: MACH01_38190.
Prunasin <=> Amygdalin. Prunasin + D-Glucose <=> Amygdalin + H2O (R02985, EC 3.2.1.21). Catalysed by beta-glucosidase: MACH01_38190.
(S)-3-Hydroxybutanoyl-CoA <=> Crotonoyl-CoA. (S)-3-Hydroxybutanoyl-CoA <=> Crotonoyl-CoA + H2O (R03026, EC 4.2.1.17). Catalysed by enoyl-CoA hydratase: MACH01_39340.
(S)-2-Methylbutanoyl-CoA <=> 2-Methylbut-2-enoyl-CoA. (S)-2-Methylbutanoyl-CoA + Acceptor <=> 2-Methylbut-2-enoyl-CoA + Reduced acceptor (R03172, EC 1.3.8.1). Catalysed by butyryl-CoA dehydrogenase: MACH01_34450.
5-Phosphoribosylamine <=> 5'-Phosphoribosylglycinamide. ATP + 5-Phosphoribosylamine + Glycine <=> ADP + Orthophosphate + 5'-Phosphoribosylglycinamide (R04144, EC 6.3.4.13). Catalysed by phosphoribosylamine---glycine ligase: purD (MACH01_06370).
5'-Phosphoribosylglycinamide <=> 5'-Phosphoribosyl-N-formylglycinamide. 10-Formyltetrahydrofolate + 5'-Phosphoribosylglycinamide <=> Tetrahydrofolate + 5'-Phosphoribosyl-N-formylglycinamide (R04325, EC 2.1.2.2). Catalysed by phosphoribosylglycinamide formyltransferase 1: purN (MACH01_23490).
5'-Phosphoribosyl-N-formylglycinamide <=> 2-(Formamido)-N1-(5'-phosphoribosyl)acetamidine. ATP + 5'-Phosphoribosyl-N-formylglycinamide + L-Glutamine + H2O <=> ADP + Orthophosphate + 2-(Formamido)-N1-(5'-phosphoribosyl)acetamidine + L-Glutamate (R04463, EC 6.3.5.3). Catalysed by phosphoribosylformylglycinamidine synthase subunit PurS: purS (MACH01_27620); phosphoribosylformylglycinamidine synthase subunit PurQ / glutaminase: purQ; phosphoribosylformylglycinamidine synthase subunit PurL: purL (MACH01_27640).
2-(Formamido)-N1-(5'-phosphoribosyl)acetamidine <=> Aminoimidazole ribotide. ATP + 2-(Formamido)-N1-(5'-phosphoribosyl)acetamidine <=> ADP + Orthophosphate + Aminoimidazole ribotide (R04208, EC 6.3.3.1). Catalysed by phosphoribosylformylglycinamidine cyclo-ligase: purM (MACH01_23480).
Aminoimidazole ribotide <=> 5-Carboxyamino-1-(5-phospho-D-ribosyl)imidazole. ATP + Aminoimidazole ribotide + HCO3- <=> ADP + Orthophosphate + 5-Carboxyamino-1-(5-phospho-D-ribosyl)imidazole (R07404, EC 6.3.4.18). Catalysed by 5-(carboxyamino)imidazole ribonucleotide synthase: purK (MACH01_26930).
5-Carboxyamino-1-(5-phospho-D-ribosyl)imidazole <=> 1-(5-Phospho-D-ribosyl)-5-amino-4-imidazolecarboxylate (R07405, EC 5.4.99.18). Catalysed by 5-(carboxyamino)imidazole ribonucleotide mutase: purE (MACH01_26920).
1-(5-Phospho-D-ribosyl)-5-amino-4-imidazolecarboxylate <=> 1-(5'-Phosphoribosyl)-5-amino-4-(N-succinocarboxamide)-imidazole. ATP + 1-(5-Phospho-D-ribosyl)-5-amino-4-imidazolecarboxylate + L-Aspartate <=> ADP + Orthophosphate + 1-(5'-Phosphoribosyl)-5-amino-4-(N-succinocarboxamide)-imidazole (R04591, EC 6.3.2.6). Catalysed by phosphoribosylaminoimidazole-succinocarboxamide synthase: purC (MACH01_27610).
1-(5'-Phosphoribosyl)-5-amino-4-imidazolecarboxamide <=> 1-(5'-Phosphoribosyl)-5-formamido-4-imidazolecarboxamide. 10-Formyltetrahydrofolate + 1-(5'-Phosphoribosyl)-5-amino-4-imidazolecarboxamide <=> Tetrahydrofolate + 1-(5'-Phosphoribosyl)-5-formamido-4-imidazolecarboxamide (R04560, EC 2.1.2.3). Catalysed by phosphoribosylaminoimidazolecarboxamide formyltransferase / IMP cyclohydrolase: purH.
(2S,3S)-3-Hydroxy-2-methylbutanoyl-CoA <=> 2-Methylbut-2-enoyl-CoA. (2S,3S)-3-Hydroxy-2-methylbutanoyl-CoA <=> 2-Methylbut-2-enoyl-CoA + H2O (R04204, EC 4.2.1.17). Catalysed by enoyl-CoA hydratase: MACH01_39340.
2-Octaprenyl-6-methoxy-1,4-benzoquinone <=> 2-Octaprenyl-3-methyl-6-methoxy-1,4-benzoquinone. 2-Octaprenyl-6-methoxy-1,4-benzoquinone + S-Adenosyl-L-methionine <=> 2-Octaprenyl-3-methyl-6-methoxy-1,4-benzoquinone + S-Adenosyl-L-homocysteine (R04990). Catalysed by demethylmenaquinone methyltransferase / 2-methoxy-6-polyprenyl-1,4-benzoquinol methylase: ubiE.
2-Octaprenyl-3-methyl-5-hydroxy-6-methoxy-1,4-benzoquinone <=> Ubiquinone-8. 2-Octaprenyl-3-methyl-5-hydroxy-6-methoxy-1,4-benzoquinone + S-Adenosyl-L-methionine <=> Ubiquinone-8 + S-Adenosyl-L-homocysteine (R05614, EC 2.1.1.64). Catalysed by 2-polyprenyl-6-hydroxyphenyl methylase / 3-demethylubiquinone-9 3-methyltransferase: ubiG.
UDP-glucose <=> D-Glucose 1-phosphate. UTP + D-Glucose 1-phosphate <=> Diphosphate + UDP-glucose (R00289, EC 2.7.7.9). Catalysed by UTP--glucose-1-phosphate uridylyltransferase: MACH01_12530.
D-Fructose <=> D-Fructose 6-phosphate. ATP + D-Fructose <=> ADP + D-Fructose 6-phosphate (R00760, EC 2.7.1.4). Catalysed by fructokinase: scrK (MACH01_15130).
Sucrose <=> D-Fructose. Sucrose + H2O <=> D-Fructose + D-Glucose (R00801, EC 3.2.1.20). Catalysed by alpha-glucosidase: MACH01_24880.
Enzyme N6-(dihydrolipoyl)lysine + NAD+ <=> Enzyme N6-(lipoyl)lysine + NADH + H+ (R07618, EC 1.8.1.4). Catalysed by dihydrolipoyl dehydrogenase: MACH01_02310, MACH01_16050.

[Other genes on the map]
plsX (MACH01_16740): phosphate acyltransferase [K03621; EC 2.3.1.274]

[Modules complete in this genome]
Valine/isoleucine biosynthesis, pyruvate => valine / 2-oxobutanoate => isoleucine (M00019)
Cysteine biosynthesis, serine => cysteine (M00021)
Shikimate pathway, phosphoenolpyruvate + erythrose-4P => chorismate (M00022)
Tryptophan biosynthesis, chorismate => tryptophan (M00023)
Histidine biosynthesis, PRPP => histidine (M00026)
Leucine biosynthesis, 2-oxoisovalerate => 2-oxoisocaproate (M00432)
dTDP-L-Rha biosynthesis, Glc-1P => dTDP-L-Rha (M00793)

[Related pathways]
Glycolysis / Gluconeogenesis; Citrate cycle (TCA cycle); Pentose phosphate pathway; Ascorbate and aldarate metabolism; Ubiquinone and other terpenoid-quinone biosynthesis; Arginine biosynthesis; Purine metabolism; Alanine, aspartate and glutamate metabolism; Glycine, serine and threonine metabolism; Monobactam biosynthesis; Cysteine and methionine metabolism; Valine, leucine and isoleucine degradation; Valine, leucine and isoleucine biosynthesis; Lysine biosynthesis; Carbapenem biosynthesis; Histidine metabolism; Tryptophan metabolism; Phenylalanine, tyrosine and tryptophan biosynthesis; Novobiocin biosynthesis; Phosphonate and phosphinate metabolism; Cyanoamino acid metabolism; Starch and sucrose metabolism; Streptomycin biosynthesis; Polyketide sugar unit biosynthesis; Acarbose and validamycin biosynthesis; Glycerophospholipid metabolism; alpha-Linolenic acid metabolism; Glyoxylate and dicarboxylate metabolism; Butanoate metabolism; Riboflavin metabolism; Pantothenate and CoA biosynthesis; Porphyrin metabolism; Terpenoid backbone biosynthesis; Carotenoid biosynthesis; Biosynthesis of various plant secondary metabolites
